Zea_mays_SEED_model (dengxiao01/model_contorl): Phenylalanine, tyrosine and tryptophan biosynthesis
Organism: Zea mays
18 reactions and 30 genes.
The model file names no subsystems; reactions are grouped by the subsystem or pathway that their identifiers have in BiGG, VMH, KEGG or MetaCyc, so a group may be only a fragment of its pathway.

reaction | equation | compartment | EC | gene rule | PMID
rxn01256_c0: Chorismate pyruvatemutase | Chorismate => Prephenate | cytosol_0 | 5.4.99.5 | GRMZM2G124365_T01 or LOC100272431 [GRMZM2G028369_T01] or GRMZM2G116087_T01 | -
rxn01332_d0: Phosphoenolpyruvate D erythrose 4 phosphate C 1 carboxyvinyltransferase phosphate hydrolysing 2 carboxy 2 oxoethyl forming d0 | H2O + Phosphoenolpyruvate + D-Erythrose4-phosphate => Phosphate + DAHP | stroma_0 | 2.5.1.54, 4.1.2.15 | GRMZM2G454719_T01 or LOC100501272 [GRMZM2G365160_T01] or LOC100284499 [GRMZM2G117707_T02] or LOC100272293 [GRMZM5G828182_T02] or LOC100274492 [GRMZM2G396212_T02] | -
rxn02212_d0: 2 Dehydro 3 deoxy D arabino heptonate 7 phosphate phosphate lyase cyclyzing d0 | DAHP => Phosphate + 5-Dehydroquinate | stroma_0 | 4.2.3.4 | LOC100283288 [GRMZM2G051129_T02] or LOC100272979 [GRMZM2G573867_T01] | -
rxn02213_d0: 3-Dehydroquinate hydro-lyase | 5-Dehydroquinate => H2O + 3-Dehydroshikimate | stroma_0 | 4.2.1.10 | LOC100285997 [GRMZM2G314652_T02] or LOC100191894 [GRMZM2G014376_T01] | -
rxn01740_d0: Shikimate NADP plus 3 oxidoreductase d0 | NADP + Shikimate <=> NADPH + H+ + 3-Dehydroshikimate | stroma_0 | 1.1.1.25, 1.1.1.282 | LOC100285997 [GRMZM2G314652_T02] or LOC100191894 [GRMZM2G014376_T01] | -
rxn01739_d0: ATP:shikimate 3-phosphotransferase | ATP + Shikimate => ADP + H+ + 3-phosphoshikimate | stroma_0 | 2.7.1.71 | unknown gene | -
rxn02476_d0: Phosphoenolpyruvate 3 phosphoshikimate 5 O 1 carboxyvinyl transferase d0 | Phosphoenolpyruvate + 3-phosphoshikimate <=> Phosphate + 5-O--1-Carboxyvinyl-3-phosphoshikimate | stroma_0 | 2.5.1.19 | LOC542727 [GRMZM5G877500_T01] | -
rxn01255_d0: 5 O 1 Carboxyvinyl 3 phosphoshikimate phosphate lyase chorismate forming d0 | 5-O--1-Carboxyvinyl-3-phosphoshikimate => Phosphate + Chorismate | stroma_0 | 4.2.3.5 | LOC100282199 [GRMZM2G164562_T01] or GRMZM2G036861_T01 | -
rxn01256_d0: Chorismate pyruvatemutase | Chorismate => Prephenate | stroma_0 | 5.4.99.5 | GRMZM2G124365_T01 or LOC100272431 [GRMZM2G028369_T01] or GRMZM2G116087_T01 | -
rxn28083_d0: glutamate prephenate aminotransferase d0 | L-Glutamate + Prephenate <=> 2-Oxoglutarate + Pretyrosine | stroma_0 | 2.6.1.79 | LOC100276531 [GRMZM2G400604_T01] or LOC100274472 [GRMZM2G033799_T01] | -
rxn19253_d0: L-Arogenate hydro-lyase (decarboxylating) | H+ + Pretyrosine => H2O + CO2 + L-Phenylalanine | stroma_0 | 4.2.1.51, 4.2.1.91 | (LOC103647269 [GRMZM2G466543_T01] or LOC100193934 [GRMZM2G437912_T01] or LOC100279620 [GRMZM2G125923_T01] or LOC100273905 [GRMZM2G145451_T01]) or (LOC103647269 [GRMZM2G466543_T01] or LOC100193934 [GRMZM2G437912_T01] or LOC100279620 [GRMZM2G125923_T01] or LOC100273905 [GRMZM2G145451_T01]) | -
rxn24109_d0: arogenic dehydrogenase ambiguous d0 | NADP + Pretyrosine => NADPH + CO2 + L-Tyrosine | stroma_0 | 1.3.1.78, 1.3.1.79 | unknown gene | -
rxn27709_d0: anthranilate synthetase d0 | L-Glutamine + Chorismate => Pyruvate + L-Glutamate + H+ + Anthranilate | stroma_0 | 4.1.3.27 | (LOC100383739 [GRMZM2G046966_T03] or GRMZM2G171383_T01 or LOC542286 [GRMZM2G325131_T02]) or (LOC103625743 [GRMZM2G003109_T01] or LOC606722 [GRMZM2G161337_T01]) | -
rxn00791_d0: N 5 Phospho D ribosylanthranilate pyrophosphate phosphoribosyl transferase d0 | Anthranilate + PRPP => PPi + H+ + N-5-phosphoribosyl-anthranilate | stroma_0 | 2.4.2.18 | LOC100192060 [GRMZM2G051219_T01] | -
rxn28082_d0: PRA isomerase d0 | N-5-phosphoribosyl-anthranilate <=> 1-(2-carboxyphenylamino)-1-deoxyribulose 5-phosphate | stroma_0 | 5.3.1.24 | unknown gene | -
rxn02507_d0: 1 2 Carboxyphenylamino 1 deoxy D ribulose 5 phosphate carboxy lyasecyclizing d0 | H+ + 1-(2-carboxyphenylamino)-1-deoxyribulose 5-phosphate => H2O + CO2 + Indoleglycerol phosphate | stroma_0 | 4.1.1.48 | LOC100274566 [GRMZM2G169516_T02] | -
rxn28615_d0: tryptophan synthase alpha d0 | Indoleglycerol phosphate <=> Glyceraldehyde3-phosphate + indol | stroma_0 | 4.1.2.8, 4.2.1.20 | unknown gene | -
rxn26013_d0: L serine hydro lyase adding indole L tryptophan forming d0 | L-Serine + indol <=> H2O + L-Tryptophan | stroma_0 | 4.2.1.122, 4.2.1.20 | LOC732842 [GRMZM2G169593_T01] or LOC732803 [GRMZM2G005024_T01] | -